One subsystem of Model Exported from COBRA Toolbox (emilpaulitz/PCM), a genome-scale metabolic model of Arabidopsis thaliana: 3 reactions and 3 genes.

1. Phosphoglucomutase, EC 5.4.2.2
   beta-D-glucose 6-phosphate <=> Glucose 1-phosphate  (chloroplast)
   Genes: LOC4348230 or lcl_NC_029258.1_prot_XP_015632142.1_3895 or lcl_NC_029265.1_prot_XP_015614961.1_441
   KEGG R08639; MetaNetX MNXR145962

2. alpha-D-glucose 1,6-phosphomutase, EC 5.4.2.2
   2 H+, proton + Glucose 1-phosphate <=> D-Glucose 6-phosphate  (chloroplast)
   Genes: LOC4348230 or lcl_NC_029265.1_prot_XP_015614961.1_441
   KEGG R08639; MetaNetX MNXR145962

3. D-glucono-1,5-lactone lactonohydrolase, EC 3.1.1.17
   H2O, water + D-Glucono-1,5-lactone => D-Gluconic acid  (chloroplast)
   Rhea 10440, 10441; KEGG R01519; MetaNetX MNXR147357
   Note: Evidence and GPR from Uniprot or BRENDA

Genes: LOC4348230, lcl_NC_029265.1_prot_XP_015614961.1_441, lcl_NC_029258.1_prot_XP_015632142.1_3895

Subsystem: MetaCyc:glucose and glucose-1-phosphate degradation